One subsystem of SRR9219861.asm1 (Gibbons-Lab/2021_microbiome_course_data), a genome-scale metabolic model of an organism or community that the file does not name: 13 reactions and 14 genes.
The model file names no subsystems; reactions are grouped by the subsystem or pathway that their identifiers have in BiGG, VMH, KEGG or MetaCyc, so a group may be only a fragment of its pathway.

1. Phosphoribosylpyrophosphate synthetase, EC 2.7.6.1
   ATP + Alpha-D-Ribose 5-phosphate <=> AMP + H+ + 5-Phospho-alpha-D-ribose 1-diphosphate  (cytosol)
   Genes: k141_92_10

2. ATP phosphoribosyltransferase, EC 2.4.2.17
   ATP + 5-Phospho-alpha-D-ribose 1-diphosphate => Diphosphate + 1-(5-Phosphoribosyl)-ATP  (cytosol)
   Genes: k141_193_72

3. Phosphoribosyl-ATP pyrophosphatase, EC 3.6.1.31
   H2O + 1-(5-Phosphoribosyl)-ATP => H+ + Diphosphate + 1-(5-Phosphoribosyl)-AMP  (cytosol)
   Genes: k141_193_65 or k141_193_71 or k141_276_95

4. Phosphoribosyl-AMP cyclohydrolase, EC 3.5.4.19
   H2O + 1-(5-Phosphoribosyl)-AMP => 1-(5-Phosphoribosyl)-5-[(5-phosphoribosylamino)methylideneamino]imidazole-4-carboxamide  (cytosol)
   Genes: k141_193_65 or k141_193_71

5. 1-(5-phosphoribosyl)-5-[(5-phosphoribosylamino)methylideneamino)imidazole-4-carboxamide isomerase, EC 5.3.1.16
   1-(5-Phosphoribosyl)-5-[(5-phosphoribosylamino)methylideneamino]imidazole-4-carboxamide <=> 5-[(5-phospho-1-deoxyribulos-1-ylamino)methylideneamino]-1-(5-phosphoribosyl)imidazole-4-carboxamide  (cytosol)
   Genes: k141_193_67

6. Imidazole-glycerol-3-phosphate synthase, EC 2.4.2.-, 4.1.3.-
   L-Glutamine + 5-[(5-phospho-1-deoxyribulos-1-ylamino)methylideneamino]-1-(5-phosphoribosyl)imidazole-4-carboxamide => 5-Amino-1-(5-Phospho-D-ribosyl)imidazole-4-carboxamide + D-erythro-1-(Imidazol-4-yl)glycerol 3-phosphate + L-Glutamate + H+  (cytosol)
   Genes: k141_193_66 or k141_193_68 or (k141_193_66 and k141_193_68)

7. Imidazoleglycerol-phosphate dehydratase, EC 4.2.1.19
   D-erythro-1-(Imidazol-4-yl)glycerol 3-phosphate => H2O + 3-(Imidazol-4-yl)-2-oxopropyl phosphate  (cytosol)
   Genes: k141_193_69

8. Histidinol-phosphate transaminase, EC 2.6.1.9
   L-Glutamate + 3-(Imidazol-4-yl)-2-oxopropyl phosphate => 2-Oxoglutarate + L-Histidinol phosphate  (cytosol)
   Genes: k141_148_4 or k141_193_70 or k141_203_27 or k141_276_60

9. Histidinol-phosphatase, EC 3.1.3.15
   H2O + L-Histidinol phosphate => L-Histidinol + Phosphate  (cytosol)
   Genes: k141_193_69 or k141_285_12

10. Histidinol dehydrogenase, cytosol, EC 1.1.1.23
   H2O + L-Histidinol + 2 NAD+ => 3 H+ + L-Histidine + 2 NADH  (cytosol)
   Genes: k141_193_71

11. Histidinol dehydrogenase, EC 1.1.1.23
   H2O + L-Histidinol + 2 NAD+ => 3 H+ + L-Histidine + 2 NADH  (cytosol)
   Genes: k141_193_71

12. Histidinol dehydrogenase step (Histidinal forming)
   L-Histidinol + NAD+ <=> H+ + L-histidinal + NADH  (cytosol)
   Genes: k141_193_71

13. Histidinol dehydrogenase (histidine forming)
   H2O + L-histidinal + NAD+ => 2 H+ + L-Histidine + NADH  (cytosol)
   Genes: k141_193_71

Subsystem: Histidine metabolism